203.100 (emmamglass/Bacterial_Pathogens_GENRE_Database): Fatty acid biosynthesis
Organism: Campylobacter rectus
45 reactions and 20 genes.
The model file names no subsystems; reactions are grouped by the subsystem or pathway that their identifiers have in BiGG, VMH, KEGG or MetaCyc, so a group may be only a fragment of its pathway.
The model names genes by KEGG entries, such as arp:NIES39_L05790. These are probably homologs, not this organism's own genes.

- R-3-hydroxypalmitoyl-acyl-carrierprotein- + NADP + 2 H+ <-> NADPH + 3-oxohexadecanoyl-acp in the cytosol. (3R)-3-Hydroxypalmitoyl-[acyl-carrier-protein]:NADP+ oxidoreductase (EC 1.1.1.100, 2.3.1.85, 2.3.1.86), encoded by arp:NIES39_L05790 or pmx:PERMA_1399 or crx:CRECT_1797 or crx:CRECT_1029.
- Myristoyl-ACP + Malonyl-acyl-carrierprotein- <-> 3-oxohexadecanoyl-acp + CO2 + ACP in the cytosol. 3-oxoacyl-[acyl-carrier-protein] synthase (EC 2.3.1.179, 2.3.1.180, 2.3.1.41), encoded by crx:CRECT_1027 or mali:EYF70_05635 or aok:A3BBH6_12050 or crx:CRECT_1795 or crx:CRECT_1030.
- H2O + Octanoyl-ACP <-> H+ + octanoate + ACP in the cytosol. Fatty-Acyl-Acp Hydrolase (N-C8:0) (EC 3.1.2.-, 3.1.2.14), encoded by cni:Calni_1199.
- Decanoyl-ACP + H2O <-> Decanoate + H+ + ACP in the cytosol. Fatty-Acyl-Acp Hydrolase (N-C10:0) (EC 3.1.2.-, 3.1.2.14), encoded by cni:Calni_1199.
- Dodecanoyl-ACP + H2O <-> ddca + H+ + ACP in the cytosol. 3.1.2.21-RXN (EC 3.1.2.14), encoded by cni:Calni_1199.
- Butyryl-ACP + Malonyl-acyl-carrierprotein- <-> 3-Oxohexanoyl-[acp] + CO2 + ACP in the cytosol. 3-oxo-hexanoyl-[acyl-carrier protein] synthase (EC 2.3.1.179, 2.3.1.180, 2.3.1.41), encoded by crx:CRECT_1027 or mali:EYF70_05635 or aok:A3BBH6_12050 or crx:CRECT_1795 or crx:CRECT_1030.
- D-3-Hydroxyhexanoyl-[acp] + NADP <-> NADPH + 3-Oxohexanoyl-[acp] in the cytosol. 3-Hydroxyhexanoyl-[Acyl-Carrier Protein] Reductase (EC 1.1.1.100, 2.3.1.85, 2.3.1.86), encoded by arp:NIES39_L05790 or pmx:PERMA_1399 or crx:CRECT_1797 or crx:CRECT_1029.
- Octanoyl-ACP + Malonyl-acyl-carrierprotein- <-> 3-oxodecanoyl-acp + CO2 + ACP in the cytosol. 3-oxo-decanoyl-[acyl-carrier protein] synthase (EC 2.3.1.179, 2.3.1.180, 2.3.1.41), encoded by crx:CRECT_1027 or mali:EYF70_05635 or aok:A3BBH6_12050 or crx:CRECT_1795 or crx:CRECT_1030.
- (R)-3-Hydroxydecanoyl-[acyl-carrier protein] + NADP <-> NADPH + H+ + 3-oxodecanoyl-acp in the cytosol. (3R)-3-Hydroxydecanoyl-[acyl-carrier-protein]:NADP+ oxidoreductase (EC 1.1.1.100, 2.3.1.85, 2.3.1.86), encoded by arp:NIES39_L05790 or pmx:PERMA_1399 or crx:CRECT_1797 or crx:CRECT_1029.
- Dodecanoyl-ACP + Malonyl-acyl-carrierprotein- <-> 3-oxotetradecanoyl-acp + CO2 + ACP in the cytosol. Beta-Ketoacyl-Acp Synthetase (EC 2.3.1.179, 2.3.1.180, 2.3.1.41), encoded by crx:CRECT_1027 or mali:EYF70_05635 or aok:A3BBH6_12050 or crx:CRECT_1795 or crx:CRECT_1030.
- NADP + HMA <-> NADPH + 3-oxotetradecanoyl-acp in the cytosol. 3-Oxo-Meristoyl-[Acyl-Carrier Protein] Reductase (EC 1.1.1.100, 2.3.1.85, 2.3.1.86), encoded by arp:NIES39_L05790 or pmx:PERMA_1399 or crx:CRECT_1797 or crx:CRECT_1029.
- Hexanoyl-ACP + H+ + Malonyl-acyl-carrierprotein- <-> 3-oxooctanoyl-acp + CO2 + ACP in the cytosol. 3-oxo-octanoyl-[acyl-carrier protein] synthase (EC 2.3.1.179, 2.3.1.180, 2.3.1.41), encoded by crx:CRECT_1027 or mali:EYF70_05635 or aok:A3BBH6_12050 or crx:CRECT_1795 or crx:CRECT_1030.
- (R)-3-Hydroxyoctanoyl-[acyl-carrier protein] + NADP <-> NADPH + H+ + 3-oxooctanoyl-acp in the cytosol. (3R)-3-Hydroxyoctanoyl-[acyl-carrier-protein]:NADP+ oxidoreductase (EC 1.1.1.100, 2.3.1.85, 2.3.1.86), encoded by arp:NIES39_L05790 or pmx:PERMA_1399 or crx:CRECT_1797 or crx:CRECT_1029.
- Acetyl-ACP + Malonyl-acyl-carrierprotein- <-> Acetoacetyl-ACP + CO2 + ACP in the cytosol. Acetoacetyl-[Acyl-Carrier Protein] Synthase (EC 2.3.1.179, 2.3.1.180, 2.3.1.41), encoded by crx:CRECT_1027 or mali:EYF70_05635 or aok:A3BBH6_12050 or crx:CRECT_1795 or crx:CRECT_1030.
- (R)-3-Hydroxybutanoyl-[acyl-carrier protein] + NADP <-> NADPH + Acetoacetyl-ACP in the cytosol. (3R)-3-Hydroxybutanoyl-[acyl-carrier protein]:NADP+ oxidoreductase (EC 1.1.1.100, 2.3.1.85, 2.3.1.86), encoded by arp:NIES39_L05790 or pmx:PERMA_1399 or crx:CRECT_1797 or crx:CRECT_1029.
- Decanoyl-ACP + Malonyl-acyl-carrierprotein- <-> 3-oxododecanoyl-acp + CO2 + ACP in the cytosol. 3-oxo-dodecanoyl-[acyl-carrier protein] synthase (EC 2.3.1.179, 2.3.1.180, 2.3.1.41), encoded by crx:CRECT_1027 or mali:EYF70_05635 or aok:A3BBH6_12050 or crx:CRECT_1795 or crx:CRECT_1030.
- D-3-Hydroxydodecanoyl-[acp] + NADP <-> NADPH + 3-oxododecanoyl-acp in the cytosol. 3-Oxo-Dodecanoyl-[Acyl-Carrier Protein] Reductase (EC 1.1.1.100, 2.3.1.85, 2.3.1.86), encoded by arp:NIES39_L05790 or pmx:PERMA_1399 or crx:CRECT_1797 or crx:CRECT_1029.
- hexadecanoyl-acp + H+ + Malonyl-acyl-carrierprotein- <-> 3-Oxostearoyl-[acp] + CO2 + ACP in the cytosol. 3-Oxoacyl-[Acyl-Carrier-Protein] Synthase Homolog (EC 2.3.1.-, 2.3.1.179, 2.3.1.41), encoded by crx:CRECT_1027 or mali:EYF70_05635 or aok:A3BBH6_12050 or crx:CRECT_1795 or crx:CRECT_1030.
- H+ + Malonyl-CoA + ACP <-> CoA + Malonyl-acyl-carrierprotein- in the cytosol. FabD (EC 2.3.1.39, 2.3.1.85, 2.3.1.86), encoded by crx:CRECT_1982.
- NADPH + H+ + 3-Oxostearoyl-[acp] <-> 3-Hydroxystearoyl-[acp] + NADP in the cytosol. 3-oxoacyl-[acyl-carrier-protein] reductase (EC 1.1.1.100), encoded by arp:NIES39_L05790 or pmx:PERMA_1399 or crx:CRECT_1797 or crx:CRECT_1029.
- 3-Hydroxystearoyl-[acp] <-> (2E)-Octadecenoyl-[acp] + H2O in the cytosol. 3-Hydroxyacyl-Thioester Dehydratase (EC 4.2.1.-), encoded by crx:CRECT_2116.
- Stearoyl-[acyl-carrier protein] + NAD <-> NADH + H+ + (2E)-Octadecenoyl-[acp] in the cytosol. Trans-Octadec-2-Enoyl-[Acyl-Carrier-Protein] Reductase (EC 1.3.1.-, 1.3.1.9), encoded by crx:CRECT_1755.
- Palmitate + ATP + CoA -> Palmitoyl-CoA + PPi + AMP + H+ in the cytosol. Acyl-Coenzyme A Ligase (EC 6.2.1.3), encoded by crx:CRECT_2246 or tjr:TherJR_2695 or avc:NCTC10951_00712.
- ATP + Acetyl-CoA + H2CO3 -> ADP + Phosphate + H+ + Malonyl-CoA in the cytosol. ACCOACr (EC 6.4.1.2), encoded by crx:CRECT_0245 or crx:CRECT_0244 or crx:CRECT_1973 or crx:CRECT_1794.
- (R)-3-Hydroxyoctanoyl-[acyl-carrier protein] <-> (2E)-Octenoyl-[acp] + H2O in the cytosol. Fatty-Acid Synthase (EC 2.3.1.85, 2.3.1.86, 4.2.1.58), encoded by crx:CRECT_2116.
- NADPH + H+ + (2E)-Octenoyl-[acp] <-> NADP + Octanoyl-ACP in the cytosol. Enoyl-[Acyl-Carrier-Protein] Reductase (Nadph) (N-C8:0) (EC 1.3.1.10, 1.3.1.39, 2.3.1.85), encoded by crx:CRECT_1755.
- NAD + Octanoyl-ACP <-> NADH + H+ + (2E)-Octenoyl-[acp] in the cytosol. Trans Oct-2-Enoyl-[Acp] Reductase (EC 1.3.1.9, 2.3.1.86), encoded by crx:CRECT_1755.
- D-3-Hydroxyhexanoyl-[acp] <-> (2E)-Hexenoyl-[acp] + H2O in the cytosol. Fatty-Acid Synthase (EC 2.3.1.85, 2.3.1.86, 4.2.1.58), encoded by crx:CRECT_2116.
- NADPH + H+ + (2E)-Hexenoyl-[acp] <-> NADP + Hexanoyl-ACP in the cytosol. Enoyl-[Acyl-Carrier-Protein] Reductase (Nadph) (N-C6:0) (EC 1.3.1.10, 1.3.1.39, 2.3.1.85), encoded by crx:CRECT_1755.
- NAD + Hexanoyl-ACP <-> NADH + H+ + (2E)-Hexenoyl-[acp] in the cytosol. Trans Hex-2-Enoyl-[Acp]-Reductase (EC 1.3.1.9, 2.3.1.86), encoded by crx:CRECT_1755.
- (R)-3-Hydroxydecanoyl-[acyl-carrier protein] <-> (2E)-Decenoyl-[acp] + H2O + H+ in the cytosol. Fatty-Acid Synthase (EC 2.3.1.85, 2.3.1.86, 4.2.1.58), encoded by crx:CRECT_2116.
- NAD + Decanoyl-ACP <-> NADH + 2 H+ + (2E)-Decenoyl-[acp] in the cytosol. 2enoyl-acp reductase (c10:0) (EC 1.3.1.9, 2.3.1.86), encoded by crx:CRECT_1755.
- NADPH + 2 H+ + (2E)-Decenoyl-[acp] <-> NADP + Decanoyl-ACP in the cytosol. Enoyl-[Acyl-Carrier-Protein] Reductase (Nadph) (N-C10:0) (EC 1.3.1.10, 2.3.1.85), encoded by crx:CRECT_1755.
- (R)-3-Hydroxybutanoyl-[acyl-carrier protein] <-> But-2-enoyl-[acyl-carrier protein] + H2O in the cytosol. Crotonoyl-[Acyl-Carrier-Protein] Hydratase (EC 4.2.1.58), encoded by crx:CRECT_2116.
- NAD + Butyryl-ACP <-> NADH + 2 H+ + But-2-enoyl-[acyl-carrier protein] in the cytosol. 2enoyl-acp reductase (c4:0) (EC 1.3.1.9, 2.3.1.86), encoded by crx:CRECT_1755.
- NADPH + 2 H+ + But-2-enoyl-[acyl-carrier protein] <-> NADP + Butyryl-ACP in the cytosol. Enoyl-[Acyl-Carrier-Protein] Reductase (Nadph) (N-C4:0) (EC 1.3.1.10), encoded by crx:CRECT_1755.
- D-3-Hydroxydodecanoyl-[acp] <-> (2E)-Dodecenoyl-[acp] + H2O in the cytosol. Fatty-Acid Synthase (EC 2.3.1.85, 2.3.1.86, 4.2.1.58), encoded by crx:CRECT_2116.
- NAD + Dodecanoyl-ACP <-> NADH + 2 H+ + (2E)-Dodecenoyl-[acp] in the cytosol. Trans Dodec-2-Enoyl-[Acp] Reductase (EC 1.3.1.9, 2.3.1.86), encoded by crx:CRECT_1755.
- NADPH + 2 H+ + (2E)-Dodecenoyl-[acp] <-> NADP + Dodecanoyl-ACP in the cytosol. Enoyl-[Acyl-Carrier-Protein] Reductase (Nadph) (N-C12:0) (EC 1.3.1.10, 1.3.1.39, 2.3.1.85), encoded by crx:CRECT_1755.
- HMA <-> (2E)-Tetradecenoyl-[acp] + H2O in the cytosol. Fatty-Acid Synthase (EC 2.3.1.85, 2.3.1.86, 4.2.1.59), encoded by crx:CRECT_2116.
- NAD + Myristoyl-ACP <-> NADH + 2 H+ + (2E)-Tetradecenoyl-[acp] in the cytosol. C-acyltransferase(decarboxylating, oxoacyl- and enoyl-reducing) (EC 1.3.1.9, 2.3.1.86), encoded by crx:CRECT_1755.
- NADP + Myristoyl-ACP <-> NADPH + 2 H+ + (2E)-Tetradecenoyl-[acp] in the cytosol. C-acyltransferase(decarboxylating, oxoacyl- and enoyl-reducing and (EC 1.3.1.10, 2.3.1.85), encoded by crx:CRECT_1755.
- 2 H+ + R-3-hydroxypalmitoyl-acyl-carrierprotein- <-> (2E)-Hexadecenoyl-[acp] + H2O in the cytosol. Fatty-Acid Synthase (EC 2.3.1.85, 2.3.1.86, 4.2.1.61), encoded by crx:CRECT_2116.
- NADPH + H+ + (2E)-Hexadecenoyl-[acp] <-> NADP + hexadecanoyl-acp in the cytosol. Hexadecanoyl-[Acyl-Carrier Protein:Malonyl-Coa (EC 1.3.1.10, 2.3.1.85), encoded by crx:CRECT_1755.
- NAD + hexadecanoyl-acp <-> NADH + H+ + (2E)-Hexadecenoyl-[acp] in the cytosol. 2enoyl-acp reductase (c16:0) (EC 1.3.1.9, 2.3.1.86), encoded by crx:CRECT_1755.

Genes: cni:Calni_1199, crx:CRECT_1027, mali:EYF70_05635, aok:A3BBH6_12050, crx:CRECT_1795, crx:CRECT_1030, arp:NIES39_L05790, pmx:PERMA_1399, crx:CRECT_1797, crx:CRECT_1029, crx:CRECT_1982, crx:CRECT_2246, tjr:TherJR_2695, avc:NCTC10951_00712, crx:CRECT_0245, crx:CRECT_0244, crx:CRECT_1973, crx:CRECT_1794, crx:CRECT_2116, crx:CRECT_1755